Clostridium ljungdahlii DSM 13528 (ThierryMondeel/BST_2017_Gear-shifting): Pentose Phosphate Pathway
Organism: Clostridium ljungdahlii DSM 13528
4 reactions and 3 genes.

1. Phosphogluconate dehydrogenase, EC 1.1.1.351, 1.1.1.44
   6-Phospho-D-gluconate + NADP+ → CO2 + NADPH + D-Ribulose 5-phosphate  (cytosol)
   Genes: CLJU_RS05685

2. Transketolase, EC 2.2.1.1
   Alpha-D-Ribose 5-phosphate + D-Xylulose 5-phosphate ⇌ Glyceraldehyde 3-phosphate + Sedoheptulose 7-phosphate  (cytosol)

3. Transaldolase, EC 2.2.1.2
   Glyceraldehyde 3-phosphate + Sedoheptulose 7-phosphate ⇌ D-Erythrose 4-phosphate + D-Fructose 6-phosphate  (cytosol)
   Genes: CLJU_RS12790 or CLJU_RS19520

4. Transketolase, EC 2.2.1.1
   D-Erythrose 4-phosphate + D-Xylulose 5-phosphate ⇌ D-Fructose 6-phosphate + Glyceraldehyde 3-phosphate  (cytosol)